One subsystem of Result_M_barkeri_iMG746 (ankueken/SCC), a genome-scale metabolic model of an organism or community that the file does not name: 97 reactions and 65 genes.

- FMN + H2O => Phosphate + Riboflavin in the cytosol. acid phosphatase FMN, encoded by Mbar_A1192.
- Riboflavin => 5-hydroxybenzimidazole + unknown-riboflavin-degradation-product in the cytosol. 5 hydroxybenzimidazole synthase, no gene assigned.
- 5-hydroxybenzimidazole + Nicotinate-D-ribonucleotide => N1-5-Phospho-alpha-D-ribosyl-5-hydroxybenzimidazole + H + Nicotinate in the cytosol. Nicotinate nucleotide 5 hydroxybenzimidazole phosphoribosyltransferase, no gene assigned.
- N1-5-Phospho-alpha-D-ribosyl-5-hydroxybenzimidazole + H2O => Phosphate + N1-alpha-D-ribosyl-5-hydroxybenzimidazole in the cytosol. alpha ribazole 5 phosphate phosphatase, encoded by Mbar_A3455.
- Adenosine-GDP-cobinamide + N1-alpha-D-ribosyl-5-hydroxybenzimidazole => Adenosylcobalamin-HBI + GMP + H in the cytosol. Adenosylcobalamin 5 phosphate synthase, encoded by Mbar_A3456.
- H + Nicotinate + 5-Phospho-alpha-D-ribose-1-diphosphate => Nicotinate-D-ribonucleotide + Diphosphate in the cytosol. NAPRTase rev, encoded by Mbar_A3022.
- Nicotinate-D-ribonucleotide + Diphosphate => H + Nicotinate + 5-Phospho-alpha-D-ribose-1-diphosphate in the cytosol. NAPRTase rev, encoded by Mbar_A3022.
- 2 H + 5-Phospho-alpha-D-ribose-1-diphosphate + Quinolinate => CO2 + Nicotinate-D-ribonucleotide + Diphosphate in the cytosol. nicotinate nucleotide diphosphorylase carboxylating (EC 2.4.2.19), encoded by Mbar_A1304 or Mbar_A1867.
- ATP + H + Nicotinate-D-ribonucleotide => Deamino-NAD + Diphosphate in the cytosol. nicotinate nucleotide adenylyltransferase, encoded by Mbar_A0256.
- ATP + Cob-I-alamin-HBI + H => Adenosylcobalamin-HBI + Inorganic-triphosphate in the cytosol. cob I alamin HBI adenosyltransferase, encoded by Mbar_A1365.
- Adenosyl-cobinamide + Inorganic-triphosphate => ATP + Cobinamide + H in the cytosol. Cobinamide adenyltransferase (EC 2.5.1.17), encoded by Mbar_A1365.
- ATP + Cobinamide + H => Adenosyl-cobinamide + Inorganic-triphosphate in the cytosol. Cobinamide adenyltransferase (EC 2.5.1.17), encoded by Mbar_A1365.
- Adenosyl-cobinamide + H2O => adenosyl-cobyric-acid + 1-Aminopropan-2-ol in the cytosol. Adenosyl cobinamide amidohydrolase (EC 3.5.1.90), encoded by Mbar_A3636.
- adenosyl-cobyric-acid + D-1-Aminopropan-2-ol-O-phosphate + ATP => Adenosyl-cobinamide-phosphate + ADP + H + Phosphate in the cytosol. adenosylcobinamide phosphate synthase (EC 6.3.1.10), encoded by Mbar_A3454.
- Adenosyl-cobinamide-phosphate + GTP + H => Adenosine-GDP-cobinamide + Diphosphate in the cytosol. Adenosyl cobinamide phosphate guanyltransferase (EC 2.7.7.62), encoded by Mbar_A3457.
- 1-Aminopropan-2-ol + ATP => ADP + D-1-Aminopropan-2-ol-O-phosphate + H in the cytosol. aminopropanol phosphorylase, encoded by Mbar_A3455.
- Cob-I-alamin + H2O => Cobinamide + H + unknown-degradation-product-of-cbl1-for-adocbl-HBI-synthesis in the cytosol. cob I alamin degradation, no gene assigned.
- D-Ribulose-5-phosphate => 3-4-dihydroxy-2-butanone-4-phosphate + Formate + H in the cytosol. 3 4 Dihydroxy 2 butanone 4 phosphate synthase (EC 4.1.99.12), encoded by Mbar_A1524.
- 4-1-D-Ribitylamino-5-aminouracil + 3-4-dihydroxy-2-butanone-4-phosphate => 6-7-Dimethyl-8-1-D-ribityl-lumazine + 2 H2O + Phosphate in the cytosol. riboflavin synthase (EC 2.5.1.78, 2.5.1.9), encoded by Mbar_A2081 and Mbar_A2082.
- 2 6-7-Dimethyl-8-1-D-ribityl-lumazine => 4-1-D-Ribitylamino-5-aminouracil + Riboflavin in the cytosol. riboflavin synthase (EC 2.5.1.9), encoded by Mbar_A2081 and Mbar_A2082.
- 3-4-Hydroxyphenyl-pyruvate + 4-1-D-Ribitylamino-5-aminouracil + H2O + 2 Nicotinamide-adenine-dinucleotide-phosphate => 7-8-didemethyl-8-hydroxy-5-deazariboflavin + 3 H + 2 Nicotinamide-adenine-dinucleotide-phosphate-reduced + Ammonium + Oxalate in the cytosol. 7 8 didemethyl 8 hydroxy 5 deazariboflavin synthetase, encoded by Mbar_A3415 and (Mbar_A3416 or Mbar_A3417).
- 7-8-didemethyl-8-hydroxy-5-deazariboflavin + lactyl-2-diphospho-5-guanosine => coenzyme-ferredoxin-420-0 + GMP + H in the cytosol. LPPGFo 2 phospho L lactate transferase (EC 2.7.8.28), encoded by Mbar_A1631.
- coenzyme-ferredoxin-420-0 + L-Glutamate + GTP => coenzyme-ferredoxin-420-1 + GDP + H + Phosphate in the cytosol. gamma F420 0gamma L glutamate ligase (EC 6.3.2.31), encoded by Mbar_A0855 or Mbar_A2311.
- coenzyme-ferredoxin-420-1 + L-Glutamate + GTP => coenzyme-ferredoxin-420-2-oxidized + GDP + H + Phosphate in the cytosol. gamma F420 1gamma L glutamate ligase (EC 6.3.2.34), encoded by Mbar_A0855 or Mbar_A2311.
- ATP + coenzyme-ferredoxin-420-2-oxidized + H => coenzyme-F390-adenosine + Diphosphate in the cytosol. coenzyme F390 synthetase ATP (EC 2.7.7.), encoded by Mbar_A0508.
- coenzyme-F390-adenosine + H2O => AMP + coenzyme-ferredoxin-420-2-oxidized + 2 H in the cytosol. coenzyme F390 hydrolase ATP, no gene assigned.
- coenzyme-ferredoxin-420-2-oxidized + GTP => coenzyme-F390-guanosine + Diphosphate in the cytosol. coenzyme F390 synthetase GTP (EC 2.7.7.), encoded by Mbar_A0508.
- coenzyme-F390-guanosine + H2O => coenzyme-ferredoxin-420-2-oxidized + GMP + H in the cytosol. coenzyme F390 hydrolase GTP, no gene assigned.
- coenzyme-ferredoxin-420-2-oxidized + L-Glutamate + GTP => coenzyme-ferredoxin-420-3 + GDP + H + Phosphate in the cytosol. gamma F420 2gamma L glutamate ligase, encoded by Mbar_A0855 or Mbar_A2311.
- coenzyme-ferredoxin-420-3 + L-Glutamate + GTP => coenzyme-ferredoxin-420-4 + GDP + H + Phosphate in the cytosol. gamma F420 3gamma L glutamate ligase, encoded by Mbar_A0855 or Mbar_A2311.
- coenzyme-ferredoxin-420-4 + L-Glutamate + GTP => coenzyme-ferredoxin-420-5 + GDP + H + Phosphate in the cytosol. gamma F420 4gamma L glutamate ligase, encoded by Mbar_A0855 or Mbar_A2311.
- coenzyme-ferredoxin-420-5 + L-Glutamate + GTP => coenzyme-ferredoxin-420-6 + GDP + H + Phosphate in the cytosol. gamma F420 5gamma L glutamate ligase, encoded by Mbar_A0855 or Mbar_A2311.
- coenzyme-ferredoxin-420-6 + L-Glutamate + GTP => coenzyme-ferredoxin-420-7 + GDP + H + Phosphate in the cytosol. gamma F420 6gamma L glutamate ligase, encoded by Mbar_A0855 or Mbar_A2311.
- coenzyme-ferredoxin-420-2-oxidized + 2 H + Isopentenyl-diphosphate + Nicotinamide-adenine-dinucleotide-reduced => Dimethylallyl-diphosphate + coenzyme-ferredoxin-420-2-reduced + Nicotinamide-adenine-dinucleotide in the cytosol. isopentenyl diphosphate isomerase type3, encoded by Mbar_A1419.
- S-2-Hydroxyglutarate + Nicotinamide-adenine-dinucleotide => 2-Oxoglutarate + H + Nicotinamide-adenine-dinucleotide-reduced in the cytosol. S alpha hydroxyglutarate dehydrogenase (EC 1.1.1.272, 1.1.1.399, 1.1.1.), no gene assigned.
- 2-Oxoglutarate + H + Nicotinamide-adenine-dinucleotide-reduced => S-2-Hydroxyglutarate + Nicotinamide-adenine-dinucleotide in the cytosol. S alpha hydroxyglutarate dehydrogenase (EC 1.1.1.272, 1.1.1.399, 1.1.1.), no gene assigned.
- 5-10-Methylenetetrahydrofolate + Nicotinamide-adenine-dinucleotide => H + 5-10-Methenyltetrahydrofolate + Nicotinamide-adenine-dinucleotide-reduced in the cytosol. methylenetetrahydrofolate dehydrogenase NAD (EC 1.5.1.15), encoded by Mbar_A2315.
- H2O + 5-10-Methenyltetrahydrofolate => 10-Formyltetrahydrofolate in the cytosol. methenyltetrahydrofolate cyclohydrolase (EC 1.5.1.15, 3.5.4.9), encoded by Mbar_A2315.
- 10-Formyltetrahydrofolate => H2O + 5-10-Methenyltetrahydrofolate in the cytosol. methenyltetrahydrofolate cyclohydrolase (EC 1.5.1.15, 3.5.4.9), encoded by Mbar_A2315.
- 2 Cob-II-yrinate-a-c-diamide + Nicotinamide-adenine-dinucleotide-reduced => 2 Cob-I-yrinate-a-c-diamide + H + Nicotinamide-adenine-dinucleotide in the cytosol. cob II yrinic acid a c diamide reductase, no gene assigned.
- ATP + Cob-I-yrinate-a-c-diamide + H => Adenosyl-cobyrinate-diamide + Inorganic-triphosphate in the cytosol. cob I yrinic acid a c diamide adenosyltransferase (EC 2.5.1.17), encoded by Mbar_A1365.
- Adenosyl-cobyrinate-diamide + 4 ATP + 4 L-Glutamine + 4 H2O => adenosyl-cobyric-acid + 4 ADP + 4 L-Glutamate + 4 H + 4 Phosphate in the cytosol. adenosylcobyric acid synthase glutamine hydrolysing (EC 6.3.5.10), encoded by Mbar_A3191.
- ATP + Dihydropteroate + L-Glutamate => ADP + 7-8-Dihydrofolate + H + Phosphate in the cytosol. dihydrofolate synthase (EC 6.3.2.12, 6.3.2.17), no gene assigned.
- 7-8-Dihydrofolate + H + Nicotinamide-adenine-dinucleotide-phosphate-reduced => Nicotinamide-adenine-dinucleotide-phosphate + 5-6-7-8-Tetrahydrofolate in the cytosol. dihydrofolate reductase (EC 1.5.1.3), no gene assigned.
- Nicotinamide-adenine-dinucleotide-phosphate + 5-6-7-8-Tetrahydrofolate => 7-8-Dihydrofolate + H + Nicotinamide-adenine-dinucleotide-phosphate-reduced in the cytosol. dihydrofolate reductase (EC 1.5.1.3), no gene assigned.
- cobalt-precorrin-6 + 2 H + Nicotinamide-adenine-dinucleotide-phosphate-reduced => cobalt-dihydro-precorrin-6 + Nicotinamide-adenine-dinucleotide-phosphate in the cytosol. precorrin 6A reductase (EC 1.3.1.54), no gene assigned.
- 2 S-Adenosyl-L-methionine + cobalt-dihydro-precorrin-6 => 2 S-Adenosyl-L-homocysteine + CO2 + cobalt-precorrin-8 + 2 H in the cytosol. precorrin 6Y C5 15 methyltransferase decarboxylating (EC 2.1.1.132), encoded by Mbar_A0625 or Mbar_A1492.
- cobalt-precorrin-8 + H => Cobyrinate in the cytosol. precorrin 8X methylmutase (EC 5.4.99.60), encoded by Mbar_A0630.
- Cobyrinate => cobalt-precorrin-8 + H in the cytosol. precorrin 8X methylmutase (EC 5.4.99.60), encoded by Mbar_A0630.
- 2 ATP + Cobyrinate + 2 L-Glutamine + H2O => 2 ADP + Cob-II-yrinate-a-c-diamide + 2 L-Glutamate + H + Diphosphate in the cytosol. Cob II yrinate a c diamide synthase glutamine hydrolysing, encoded by Mbar_A0348 or Mbar_A1187 or Mbar_A2158.
- L-Malate + Nicotinamide-adenine-dinucleotide-phosphate => H + Nicotinamide-adenine-dinucleotide-phosphate-reduced + Oxaloacetate in the cytosol. malate dehydrogenase NADP (EC 1.1.1.299, 1.1.1.82), encoded by Mbar_A1748.
- 2-5-Diamino-6-hydroxy-4-5-phosphoribosylamino-pyrimidine + H + Nicotinamide-adenine-dinucleotide-phosphate-reduced => 2-5-diamino-6-ribitylamino-4-3H-pyrimidinone-5-phosphate + Nicotinamide-adenine-dinucleotide-phosphate in the cytosol. 2 5 diamino 6 ribosylamino 4 3H pyrimidinone 5 phosphate reductase nadph, encoded by (Mbar_A0489 or Mbar_A1048) and Mbar_A0752.
- 2-5-diamino-6-ribitylamino-4-3H-pyrimidinone-5-phosphate + H2O + H => 5-Amino-6-5-phosphoribitylamino-uracil + Ammonium in the cytosol. 2 5 diamino 6 ribitylamino 4 3H pyrimidinone 5 phosphate deaminase, encoded by (Mbar_A0489 or Mbar_A1048) and Mbar_A0752.
- 5-Amino-6-5-phosphoribitylamino-uracil + H2O => 4-1-D-Ribitylamino-5-aminouracil + Phosphate in the cytosol. pyrimidine phosphatase (EC 3.1.3.-, 3.1.3.104), no gene assigned.
- Folate + 2 H + Nicotinamide-adenine-dinucleotide-phosphate-reduced => 7-8-Dihydrofolate + Nicotinamide-adenine-dinucleotide-phosphate in the cytosol. folate reductase (EC 1.5.1.3), no gene assigned.
- L-Glutamyl-tRNA-Glu + 2 H + Nicotinamide-adenine-dinucleotide-phosphate-reduced => L-Glutamate-1-semialdehyde + Nicotinamide-adenine-dinucleotide-phosphate + tRNA-Glu in the cytosol. glutamyl tRNA reductase (EC 1.2.1.70), encoded by Mbar_A1462.
- L-Glutamate-1-semialdehyde => 5-Amino-4-oxopentanoate + H in the cytosol. glutamate 1 semialdehyde aminotransferase, encoded by Mbar_A1464.
- 2 5-Amino-4-oxopentanoate => 2 H2O + H + Porphobilinogen in the cytosol. porphobilinogen synthase (EC 4.2.1.24), encoded by Mbar_A1463.
- H2O + 4 Porphobilinogen => Hydroxymethylbilane + 4 Ammonium in the cytosol. hydroxymethylbilane synthase (EC 2.5.1.61, 4.3.1.8), encoded by Mbar_A1465.
- Hydroxymethylbilane => H2O + Uroporphyrinogen-III in the cytosol. uroporphyrinogen III synthase (EC 4.2.1.75), encoded by Mbar_A1792.
- 2 S-Adenosyl-L-methionine + Uroporphyrinogen-III => 2 S-Adenosyl-L-homocysteine + dihydrosirohydrochlorin + H in the cytosol. uroporphyrinogen methyltransferase (EC 2.1.1.107), encoded by Mbar_A1791.
- 2 ATP + dihydrosirohydrochlorin + 2 L-Glutamine + 2 H2O + nickel => 2 ADP + coenzyme-F430-precursor-1 + 2 L-Glutamate + 4 H + 2 Phosphate in the cytosol. coenzyme F430 precursor synthase 1 aminase, encoded by Mbar_A1776.
- coenzyme-F430-precursor-1 + H + Nicotinamide-adenine-dinucleotide-reduced => coenzyme-F430-precursor-2 + Nicotinamide-adenine-dinucleotide in the cytosol. coenzyme F430 precursor synthase 2 reduction, no gene assigned.
- coenzyme-F430-precursor-2 + H + Nicotinamide-adenine-dinucleotide-reduced => coenzyme-f430-precursor-3 + Nicotinamide-adenine-dinucleotide in the cytosol. coenzyme F430 precursor synthase 3 reduction, no gene assigned.
- coenzyme-f430-precursor-3 => 15-17-seco-F430-17-acid in the cytosol. coenzyme F430 precursor synthase 4 cyclization, no gene assigned.
- H + 15-17-seco-F430-17-acid => coenzyme-F430 + H2O in the cytosol. coenzyme F430 precursor synthase 5 cyclization, no gene assigned.
- ATP + Nicotinamide-adenine-dinucleotide => ADP + H + Nicotinamide-adenine-dinucleotide-phosphate in the cytosol. NAD kinase (EC 2.7.1.23), encoded by Mbar_A2191.
- H2O + L-Lactaldehyde + Nicotinamide-adenine-dinucleotide => 2 H + L-Lactate + Nicotinamide-adenine-dinucleotide-reduced in the cytosol. lactaldehyde dehydrogenase, encoded by Mbar_A0503 or Mbar_A1620 or Mbar_A2542.
- GTP + L-Lactate => 2-phospho-L-lactate + GDP + H in the cytosol. 2 phospho L lactate synthase, no gene assigned.
- 2-phospho-L-lactate + GTP + H => lactyl-2-diphospho-5-guanosine + Diphosphate in the cytosol. LPPG synthetase (EC 2.7.7.68), encoded by Mbar_A3457.
- 2 H + L-Lactate + Nicotinamide-adenine-dinucleotide-reduced => H2O + L-Lactaldehyde + Nicotinamide-adenine-dinucleotide in the cytosol. lactaldehyde dehydrogenase, encoded by Mbar_A0503 or Mbar_A1620 or Mbar_A2542.
- L-Aspartate + Nicotinamide-adenine-dinucleotide => H + Iminoaspartate + Nicotinamide-adenine-dinucleotide-reduced in the cytosol. L-aspartate:NAD+ oxidoreductase, encoded by Mbar_A1866.
- Dihydroxyacetone-phosphate + Iminoaspartate => 2 H2O + H + Phosphate + Quinolinate in the cytosol. quinolinate synthase (EC 2.5.1.72), encoded by Mbar_A1865.
- 2-5-Diamino-6-hydroxy-4-5-phosphoribosylamino-pyrimidine + H + Nicotinamide-adenine-dinucleotide-reduced => 2-5-diamino-6-ribitylamino-4-3H-pyrimidinone-5-phosphate + Nicotinamide-adenine-dinucleotide in the cytosol. 2 5 diamino 6 ribosylamino 4 3H pyrimidinone 5 phosphate reductase, encoded by (Mbar_A0489 or Mbar_A1048) and Mbar_A0752.
- H2O + Nicotinamide-adenine-dinucleotide => AMP + 2 H + NMN in the cytosol. NAD+ phosphohydrolase (EC 3.6.1.22, 3.6.1.9), encoded by Mbar_A2829.
- ATP + H + NMN => Nicotinamide-adenine-dinucleotide + Diphosphate in the cytosol. nicotinamide nucleotide adenylyltransferase (EC 2.7.7.1, 2.7.7.18), encoded by Mbar_A0256.
- H + 5-10-Methylenetetrahydrofolate + Nicotinamide-adenine-dinucleotide-reduced => 5-Methyltetrahydrofolate + Nicotinamide-adenine-dinucleotide in the cytosol. 5,10-methylenetetrahydrofolate reductase (NADH) (EC 1.5.1.20), encoded by Mbar_A2312.
- Co2 + dihydrosirohydrochlorin => cobalt-precorrin-2 + 3 H in the cytosol. sirohydrochlorin cobaltochelatase (EC 4.99.1.3), encoded by Mbar_A0344 or Mbar_A2400.
- S-Adenosyl-L-methionine + cobalt-precorrin-2 => S-Adenosyl-L-homocysteine + cobalt-precorrin-3 + H in the cytosol. precorrin 2 C20 methyltransferase (EC 2.1.1.151), encoded by Mbar_A0626.
- S-Adenosyl-L-methionine + cobalt-precorrin-3 => S-Adenosyl-L-homocysteine + cobalt-precorrin-4 in the cytosol. precorrin 3B C17 methyltransferase (EC 2.1.1.131), encoded by Mbar_A0629.
- S-Adenosyl-L-methionine + cobalt-precorrin-4 => S-Adenosyl-L-homocysteine + cobalt-precorrin-5 + H in the cytosol. precorrin 4 C11 methyltransferase (EC 2.1.1.133), encoded by Mbar_A0627.
- S-Adenosyl-L-methionine + cobalt-precorrin-5 + H2O => Acetaldehyde + S-Adenosyl-L-homocysteine + cobalt-precorrin-6 + 2 H in the cytosol. precorrin 5 C1 methyltransferase (EC 2.1.1.-), encoded by Mbar_A1493.
- 2 H2O + H + Porphobilinogen => 2 5-Amino-4-oxopentanoate in the cytosol. porphobilinogen synthase (EC 4.2.1.24), encoded by Mbar_A1463.
- coenzyme-ferredoxin-420-2-oxidized + 2 H + Isopentenyl-diphosphate + Nicotinamide-adenine-dinucleotide-phosphate-reduced => Dimethylallyl-diphosphate + coenzyme-ferredoxin-420-2-reduced + Nicotinamide-adenine-dinucleotide-phosphate in the cytosol. isopentenyl diphosphate isomerase type3, encoded by Mbar_A1419.
- H + Nicotinamide-adenine-dinucleotide-phosphate-reduced + Oxaloacetate => L-Malate + Nicotinamide-adenine-dinucleotide-phosphate in the cytosol. malate dehydrogenase NADP (EC 1.1.1.299, 1.1.1.82), encoded by Mbar_A1748.
- H + 5-10-Methylenetetrahydrofolate + Nicotinamide-adenine-dinucleotide-phosphate-reduced => 5-Methyltetrahydrofolate + Nicotinamide-adenine-dinucleotide-phosphate in the cytosol. 5 10 methylenetetrahydrofolatereductase NADPH (EC 1.5.1.20), encoded by Mbar_A2312.
- 4-Aminobenzoate + 6-hydroxymethyl-dihydropterin-pyrophosphate + H => Dihydropteroate + Diphosphate in the cytosol. dihydropteroate synthase (EC 2.5.1.15), encoded by Mbar_A2459 or Mbar_A2314.
- ATP + L-Threonine => ADP + H + L-Threonine-O-3-phosphate in the cytosol. threonine phosphate synthase, no gene assigned.
- H + L-Threonine-O-3-phosphate => D-1-Aminopropan-2-ol-O-phosphate + CO2 in the cytosol. threonine phosphate decarboxylase, encoded by Mbar_A3453.
- H2O + 2-amino-5-formylamino-6-ribosylamino-4(3H)-pyrimidinone 50-monophosphate => 2-5-Diamino-6-hydroxy-4-5-phosphoribosylamino-pyrimidine + Formate + H in the cytosol. 2-amino-5-formylamino-6-ribosylamino-4-(3H)-pyrimidinone 5'-monophosphate hydrolase, no gene assigned.
- ferredoxin-reduced-24Fe-4S + Oxidized F430 (Ni+2) => coenzyme-F430 + ferredoxin-oxidized-24Fe-4S in the cytosol. F430 reduction, no gene assigned.
- ATP + ferredoxin-reduced-24Fe-4S + H2O + 5-Hydroxybenzimidazolylcob(I)amide oxidized cobalt => ADP + ferredoxin-oxidized-24Fe-4S + H + Phosphate + 5-Hydroxybenzimidazolylcob(I)amide in the cytosol. 5-hydroxybenzimidazolylcobamide oxidized coblat reduction, encoded by Mbar_A0672 or Mbar_A0840 or Mbar_A1055 or Mbar_A3583.
- ATP + ferredoxin-reduced-24Fe-4S + H2O + 5-Hydroxybenzimidazolylcob(I)amide => ADP + ferredoxin-oxidized-24Fe-4S + H + Phosphate + 5-Hydroxybenzimidazolylcob(I)amide reduced coblat in the cytosol. 5-hydroxybenzimidazolylcobamide reduction, encoded by Mbar_A0672 or Mbar_A0840 or Mbar_A1055 or Mbar_A3583.
- 2 H + 2 5-Hydroxybenzimidazolylcob(I)amide reduced coblat => H2 + 2 5-Hydroxybenzimidazolylcob(I)amide in the cytosol. 5-hydroxybenzimidazolylcobamide oxidation, no gene assigned.
- ATP + Thiamin-monophosphate => ADP + Thiamine-diphosphate in the cytosol. thiamine phosphate kinase, encoded by Mbar_A0131 or Mbar_A1035.
- ADP + Thiamine-diphosphate => ATP + Thiamin-monophosphate in the cytosol. thiamine phosphate kinase, encoded by Mbar_A0131 or Mbar_A1035.
- H2O + Thiamine-diphosphate => H + Phosphate + Thiamin-monophosphate in the cytosol. Thiamin diphosphate phosphohydrolase (EC 3.6.1, 3.6.1.-, 3.6.1.15), encoded by Mbar_A0278.

Subsystem: Vitamins Cofactor Biosynthesis